beta-Alanine metabolism - Streptomyces malaysiensis subsp. malaysiensis CGMCC0516
KEGG pathway sauo00410
Organism: Streptomyces malaysiensis subsp. malaysiensis CGMCC0516 (Prokaryotes > Bacteria > Actinomycetota > Streptomyces)
Genes are placed on KEGG's reference pathway by orthology. The organism may not use every step.
Class: Metabolism > Metabolism of other amino acids

## Reactions
* Propenoyl-CoA <=> 3-Hydroxypropionyl-CoA. 3-Hydroxypropionyl-CoA <=> Propenoyl-CoA + H2O (R03045, EC 4.2.1.17). Catalysed by enoyl-CoA hydratase: BV401_30965; 3-hydroxyacyl-CoA dehydrogenase / enoyl-CoA hydratase / 3-hydroxybutyryl-CoA epimerase: BV401_35545.
* 3-Oxopropanoate => Acetyl-CoA. 3-Oxopropanoate + CoA + NAD+ <=> Acetyl-CoA + CO2 + NADH + H+ (R00705, EC 1.2.1.18, 1.2.1.27). Catalysed by malonate-semialdehyde dehydrogenase (acetylating) / methylmalonate-semialdehyde dehydrogenase: BV401_17355.
* 3-Oxopropanoate => Acetyl-CoA. 3-Oxopropanoate + CoA + NADP+ <=> Acetyl-CoA + CO2 + NADPH + H+ (R00706, EC 1.2.1.18). Catalysed by malonate-semialdehyde dehydrogenase (acetylating) / methylmalonate-semialdehyde dehydrogenase: BV401_17355.
* beta-Alanine <=> 3-Oxopropanoate. beta-Alanine + 2-Oxoglutarate <=> 3-Oxopropanoate + L-Glutamate (R00908, EC 2.6.1.19, 2.6.1.55). Catalysed by 4-aminobutyrate aminotransferase: BV401_40500, BV401_34170; 4-aminobutyrate aminotransferase / (S)-3-amino-2-methylpropionate transaminase / 5-aminovalerate transaminase: BV401_31910; taurine---2-oxoglutarate transaminase: BV401_24350.
* beta-Alanine => Pantothenate. ATP + (R)-Pantoate + beta-Alanine <=> AMP + Diphosphate + Pantothenate (R02473, EC 6.3.2.1). Catalysed by pantoate--beta-alanine ligase: BV401_21260.
* L-Aspartate => beta-Alanine. L-Aspartate <=> beta-Alanine + CO2 (R00489, EC 4.1.1.15). Catalysed by glutamate decarboxylase: BV401_21425.
* 5,6-Dihydrouracil <=> 3-Ureidopropionate. 5,6-Dihydrouracil + H2O <=> 3-Ureidopropionate (R02269, EC 3.5.2.2). Catalysed by dihydropyrimidinase: BV401_34175.
* 3-Ureidopropionate <=> beta-Alanine. 3-Ureidopropionate + H2O <=> beta-Alanine + CO2 + Ammonia (R00905, EC 3.5.1.6). Catalysed by beta-ureidopropionase: BV401_34165; beta-ureidopropionase / N-carbamoyl-L-amino-acid hydrolase: BV401_19350.
* 3-Aminopropanal => beta-Alanine. 3-Aminopropanal + NAD+ + H2O <=> beta-Alanine + NADH + H+ (R00904, EC 1.2.1.3). Catalysed by aldehyde dehydrogenase (NAD+): BV401_21455, BV401_14780.
* 4-Aminobutyraldehyde => 4-Aminobutanoate. 4-Aminobutyraldehyde + NAD+ + H2O <=> 4-Aminobutanoate + NADH + H+ (R02549, EC 1.2.1.3). Catalysed by aldehyde dehydrogenase (NAD+): BV401_21455, BV401_14780.
* 1,3-Diaminopropane => 3-Aminopropanal. 1,3-Diaminopropane + Oxygen + H2O <=> 3-Aminopropanal + Ammonia + Hydrogen peroxide (R03139, EC 1.4.3.21). Catalysed by primary-amine oxidase: BV401_05080, BV401_33570.

## Compounds on the reference map, across all species
Acetyl-CoA; L-Aspartate; Malonyl-CoA; beta-Alanine; Propanoyl-CoA; Uracil; L-Histidine; 3-Oxopropanoate; Spermidine; 4-Aminobutanoate; Malonate; Carnosine; 5,6-Dihydrouracil; 4-Aminobutyraldehyde; Spermine; Propynoate; Pantothenate; Propenoyl-CoA; 1,3-Diaminopropane; 3-Hydroxypropanoate; N-Acetyl-beta-alanine; beta-Alanyl-N(pi)-methyl-L-histidine; beta-Alanyl-CoA; 3-Ureidopropionate; D-4'-Phosphopantothenate; Quinolinate; beta-Alanyl-L-arginine; beta-Alanyl-L-lysine; 3-Aminopropanal; 3-Hydroxypropionyl-CoA; beta-Nitropropanoate; 3-Aminopropiononitrile

## Related pathways
* Fatty acid biosynthesis; Pyrimidine metabolism; Alanine, aspartate and glutamate metabolism; Arginine and proline metabolism; Cyanoamino acid metabolism; Propanoate metabolism; Pantothenate and CoA biosynthesis
